Peptide metabolism in Homo sapiens
Subsystem of Model Exported from COBRA Toolbox (h-escoffier/MetabolicMediaLibrary), a genome-scale metabolic model of Homo sapiens. It holds 242 reactions.

reaction | equation | compartment | EC | gene rule | PMID
Metabolism (Formation/Degradation) of AlaArgCys | 2 H2O + Alanyl-Arginyl-Cysteine ⇌ L-Alanine + L-Cysteine + L-Arginine | cytoplasm | - | - | -
Metabolism (Formation/Degradation) of AlaArgGly | 2 H2O + Alanyl-Arginyl-Glycine ⇌ L-Alanine + Glycine + L-Arginine | cytoplasm | - | - | -
Metabolism (Formation/Degradation) of AlaAsnLeu | 2 H2O + Alanyl-Asparaginyl-Leucine ⇌ L-Alanine + L-Asparagine + L-Leucine | cytoplasm | - | - | -
Metabolism (Formation/Degradation) of AlaGlyLys | 2 H2O + Alanyl-Glycyl-Lysine ⇌ L-Alanine + Glycine + L-Lysine | cytoplasm | - | - | -
Metabolism (Formation/Degradation) of AlaHisAla | 2 H2O + Alanyl-Histidyl-Alanine ⇌ 2 L-Alanine + L-Histidine | cytoplasm | - | - | -
Metabolism (Formation/Degradation) of AlaLysThr | 2 H2O + Alanyl-Lysine-Threonine ⇌ L-Alanine + L-Threonine + L-Lysine | cytoplasm | - | - | -
Metabolism (Formation/Degradation) of ArgAlaPhe | 2 H2O + Arginyl-Alanine-Phenylalanine ⇌ L-Alanine + L-Arginine + L-Phenylalanine | cytoplasm | - | - | -
Metabolism (Formation/Degradation) of ArgAlaThr | 2 H2O + Arginyl-Alanyl-Threonine ⇌ L-Alanine + L-Threonine + L-Arginine | cytoplasm | - | - | -
Metabolism (Formation/Degradation) of AspAlaArg | 2 H2O + Asparaginyl-Alanyl-Arginine ⇌ L-Aspartate + L-Alanine + L-Arginine | cytoplasm | - | - | -
Metabolism (Formation/Degradation) of GluTrpAla | 2 H2O + Glutamyl-Tryptophanyl-Alanine ⇌ L-Glutamate + L-Alanine + L-Tryptophan | cytoplasm | - | - | -
Metabolism (Formation/Degradation) of HisGlnAla | 2 H2O + Histidyl-Glutaminyl-Alanine ⇌ L-Alanine + L-Glutamine + L-Histidine | cytoplasm | - | - | -
Metabolism (Formation/Degradation) of HisLysAla | 2 H2O + Histidyl-Lysyl-Alanine ⇌ L-Alanine + L-Lysine + L-Histidine | cytoplasm | - | - | -
Metabolism (Formation/Degradation) of LeuAlaArg | 2 H2O + Leucyl-Alanyl-Arginine ⇌ L-Alanine + L-Arginine + L-Leucine | cytoplasm | - | - | -
Metabolism (Formation/Degradation) of PheLysAla | 2 H2O + Phenylalanyl-Lysyl-Alanine ⇌ L-Alanine + L-Lysine + L-Phenylalanine | cytoplasm | - | - | -
Metabolism (Formation/Degradation) of SerArgAla | 2 H2O + Seryl-Arginyl-Alanine ⇌ L-Alanine + L-Serine + L-Arginine | cytoplasm | - | - | -
Metabolism (Formation/Degradation) of TrpAlaPro | 2 H2O + Tryptophanyl-Alanyl-Proline ⇌ L-Alanine + L-Tryptophan + L-Proline | cytoplasm | - | - | -
Metabolism (Formation/Degradation) of TrpArgAla | 2 H2O + Tryptophanyl-Arginyl-Alanine ⇌ L-Alanine + L-Arginine + L-Tryptophan | cytoplasm | - | - | -
Metabolism (Formation/Degradation) of TyrAla | H2O + Tyrosyl-Alanine ⇌ L-Alanine + L-Tyrosine | cytoplasm | - | - | -
Metabolism (Formation/Degradation) of TyrAlaPhe | 2 H2O + Tyrosyl-Alaninyl-Phenylalanine ⇌ L-Alanine + L-Tyrosine + L-Phenylalanine | cytoplasm | - | - | -
Metabolism (Formation/Degradation) of ArgLeuPhe | 2 H2O + Arginyl-Leucyl-Phenylalanine ⇌ L-Arginine + L-Leucine + L-Phenylalanine | cytoplasm | - | - | -
Metabolism (Formation/Degradation) of ArgAlaAla | L-Arginine + D-Alanyl-D-Alanine ⇌ H2O + Arginyl-Alanyl-Alanine | cytoplasm | - | - | -
Metabolism (Formation/Degradation) of ArgArg | H2O + Arginyl-Arginine ⇌ 2 L-Arginine | cytoplasm | - | - | -
Metabolism (Formation/Degradation) of ArgArgLys | 2 H2O + Arginyl-Arginyl-Lysine ⇌ L-Lysine + 2 L-Arginine | cytoplasm | - | - | -
Metabolism (Formation/Degradation) of ArgArgMet | 2 H2O + Arginyl-Arginyl-Metheonine ⇌ 2 L-Arginine + L-Methionine | cytoplasm | - | - | -
Metabolism (Formation/Degradation) of ArgCysGly | 2 H2O + Arginyl-Cystinyl-Glycine ⇌ L-Cysteine + Glycine + L-Arginine | cytoplasm | - | - | -
Metabolism (Formation/Degradation) of ArgCysSer | 2 H2O + Arginyl-Cystinyl-Serine ⇌ L-Cysteine + L-Serine + L-Arginine | cytoplasm | - | - | -
Metabolism (Formation/Degradation) of ArgGluGlu | 2 H2O + Arginyl-Glutamyl-Glutamate ⇌ 2 L-Glutamate + L-Arginine | cytoplasm | - | - | -
Metabolism (Formation/Degradation) of ArgGluPro | 2 H2O + Arginyl-Glutamyl-Proline ⇌ L-Glutamate + L-Arginine + L-Proline | cytoplasm | - | - | -
Metabolism (Formation/Degradation) of ArgGlyGly | L-Arginine + Glycyl-Glycine ⇌ H2O + Arginyl-Glycyl-Glycine | cytoplasm | - | - | -
Metabolism (Formation/Degradation) of ArgHisThr | 2 H2O + Arginyl-Histidyl-Threonine ⇌ L-Threonine + L-Arginine + L-Histidine | cytoplasm | - | - | -
Metabolism (Formation/Degradation) of ArgLysAsp | 2 H2O + Arginyl-Lysyl-Aspartate ⇌ L-Aspartate + L-Lysine + L-Arginine | cytoplasm | - | - | -
Metabolism (Formation/Degradation) of ArgPheArg | 2 H2O + Arginyl-Phenylalanine-Arginine ⇌ 2 L-Arginine + L-Phenylalanine | cytoplasm | - | - | -
Metabolism (Formation/Degradation) of ArgProMet | 2 H2O + Arginyl-Prolyl-Methionine ⇌ L-Arginine + L-Methionine + L-Proline | cytoplasm | - | - | -
Metabolism (Formation/Degradation) of ArgProThr | 2 H2O + Arginyl-Prolyl-Threonine ⇌ L-Threonine + L-Arginine + L-Proline | cytoplasm | - | - | -
Metabolism (Formation/Degradation) of ArgSerSer | 2 H2O + Arginyl-Seryl-Serine ⇌ 2 L-Serine + L-Arginine | cytoplasm | - | - | -
Metabolism (Formation/Degradation) of ArgtyrVal | 2 H2O + Argtyrval ⇌ L-Arginine + L-Tyrosine + L-Valine | cytoplasm | - | - | -
Metabolism (Formation/Degradation) of ArgValCys | 2 H2O + Arginyl-Valyl-Cysteine ⇌ L-Cysteine + L-Arginine + L-Valine | cytoplasm | - | - | -
Metabolism (Formation/Degradation) of ArgValTrp | 2 H2O + Arginyl-Valyl-Tryptophan ⇌ L-Arginine + L-Tryptophan + L-Valine | cytoplasm | - | - | -
Metabolism (Formation/Degradation) of AsnAsnArg | 2 H2O + Asparaginyl-Asparaginyl-Arginine ⇌ 2 L-Asparagine + L-Arginine | cytoplasm | - | - | -
Metabolism (Formation/Degradation) of GluArgLeu | 2 H2O + Glutaminyl-Arginyl-Leucine ⇌ L-Glutamate + L-Arginine + L-Leucine | cytoplasm | - | - | -
Metabolism (Formation/Degradation) of HisArgCys | 2 H2O + Histidyl-Arginyl-Cysteine ⇌ L-Cysteine + L-Arginine + L-Histidine | cytoplasm | - | - | -
Metabolism (Formation/Degradation) of HisArgSer | 2 H2O + Histidyl-Arginyl-Serine ⇌ L-Serine + L-Arginine + L-Histidine | cytoplasm | - | - | -
Metabolism (Formation/Degradation) of HisPheArg | 2 H2O + Histidyl-Phenylalanyl-Arginine ⇌ L-Arginine + L-Histidine + L-Phenylalanine | cytoplasm | - | - | -
Metabolism (Formation/Degradation) of IleArgIle | 2 H2O + Isoleucyl-Arginyl-Isoleucine ⇌ L-Arginine + 2 L-Isoleucine | cytoplasm | - | - | -
Metabolism (Formation/Degradation) of IleGlyArg | 2 H2O + Isolecyl-Glycyl-Arginine ⇌ Glycine + L-Arginine + L-Isoleucine | cytoplasm | - | - | -
Metabolism (Formation/Degradation) of IleSerArg | 2 H2O + Isolecyl-Seryl-Arginine ⇌ L-Serine + L-Arginine + L-Isoleucine | cytoplasm | - | - | -
Metabolism (Formation/Degradation) of LeuProArg | 2 H2O + Leucyl-Prolyl-Arginine ⇌ L-Arginine + L-Leucine + L-Proline | cytoplasm | - | - | -
Metabolism (Formation/Degradation) of LeuTrpArg | 2 H2O + Leucyl-Tryptophanyl-Arginine ⇌ L-Arginine + L-Leucine + L-Tryptophan | cytoplasm | - | - | -
Metabolism (Formation/Degradation) of LysArgLeu | 2 H2O + H+ + Lysyl-Arginyl-Leucine ⇌ L-Lysine + L-Arginine + L-Leucine | cytoplasm | - | - | -
Metabolism (Formation/Degradation) of LysTrpArg | 2 H2O + Lysyl-Tryptophanyl-Arginine ⇌ L-Lysine + L-Arginine + L-Tryptophan | cytoplasm | - | - | -
Metabolism (Formation/Degradation) of MetArgLeu | 2 H2O + Methionyl-Arginyl-Leucine ⇌ L-Arginine + L-Methionine + L-Leucine | cytoplasm | - | - | -
Metabolism (Formation/Degradation) of MetGlyArg | 2 H2O + Methionyl-Glycyl-Arginine ⇌ Glycine + L-Arginine + L-Methionine | cytoplasm | - | - | -
Metabolism (Formation/Degradation) of MetPheArg | 2 H2O + Methionyl-Phenylalanyl-Arginine ⇌ L-Arginine + L-Methionine + L-Phenylalanine | cytoplasm | - | - | -
Metabolism (Formation/Degradation) of PheProArg | 2 H2O + Phenylalanyl-Prolyl-Arginine ⇌ L-Arginine + L-Phenylalanine + L-Proline | cytoplasm | - | - | -
Metabolism (Formation/Degradation) of ProArgAsp | 2 H2O + Prolyl-Arginyl-Aspartate ⇌ L-Aspartate + L-Arginine + L-Proline | cytoplasm | - | - | -
Metabolism (Formation/Degradation) of ProArgCys | 2 H2O + Prolyl-Arginyl-Cysteine ⇌ L-Cysteine + L-Arginine + L-Proline | cytoplasm | - | - | -
Metabolism (Formation/Degradation) of ProLeuArg | 2 H2O + Prolyl-Leucyl-Arginine ⇌ L-Arginine + L-Leucine + L-Proline | cytoplasm | - | - | -
Metabolism (Formation/Degradation) of ProProArg | 2 H2O + Prolyl-Prolyl-Arginine ⇌ L-Arginine + 2 L-Proline | cytoplasm | - | - | -
Metabolism (Formation/Degradation) of SerArgTrp | 2 H2O + Seryl-Arginyl-Tryptophan ⇌ L-Serine + L-Arginine + L-Tryptophan | cytoplasm | - | - | -
Metabolism (Formation/Degradation) of SerCysArg | 2 H2O + Seryl-Cysteinyl-Arginine ⇌ L-Cysteine + L-Serine + L-Arginine | cytoplasm | - | - | -
Metabolism (Formation/Degradation) of ThrArgtyr | 2 H2O + Threonyl-Arginyl-Tyrosine ⇌ L-Threonine + L-Arginine + L-Tyrosine | cytoplasm | - | - | -
Metabolism (Formation/Degradation) of ThrIleArg | 2 H2O + Threonyl-Isoleucyl-Arginine ⇌ L-Threonine + L-Arginine + L-Isoleucine | cytoplasm | - | - | -
Metabolism (Formation/Degradation) of ThrMetArg | 2 H2O + Threonyl-Methionyl-Arginine ⇌ L-Threonine + L-Arginine + L-Methionine | cytoplasm | - | - | -
Metabolism (Formation/Degradation) of ThrPheArg | 2 H2O + Threonyl-Phenylalanyl-Arginine ⇌ L-Threonine + L-Arginine + L-Phenylalanine | cytoplasm | - | - | -
Metabolism (Formation/Degradation) of ThrSerArg | 2 H2O + Threonyl-Seryl-Arginine ⇌ L-Serine + L-Threonine + L-Arginine | cytoplasm | - | - | -
Metabolism (Formation/Degradation) of ThrThrArg | 2 H2O + Threonyl-Threonyl-Arginine ⇌ 2 L-Threonine + L-Arginine | cytoplasm | - | - | -
Metabolism (Formation/Degradation) of TrpMetArg | 2 H2O + Tryptophanyl-Methionyl-Arginine ⇌ L-Arginine + L-Methionine + L-Tryptophan | cytoplasm | - | - | -
Metabolism (Formation/Degradation) of TyrArgGlu | 2 H2O + Tyrosyl-Arginyl-Glutamate ⇌ L-Glutamate + L-Arginine + L-Tyrosine | cytoplasm | - | - | -
Metabolism (Formation/Degradation) of TyrArgSer | 2 H2O + Tyrosyl-Arginyl-Serine ⇌ L-Serine + L-Arginine + L-Tyrosine | cytoplasm | - | - | -
Metabolism (Formation/Degradation) of TyrAspArg | 2 H2O + Tyrosyl-Aspartyl-Arginine ⇌ L-Aspartate + L-Arginine + L-Tyrosine | cytoplasm | - | - | -
Metabolism (Formation/Degradation) of TyrLeuArg | 2 H2O + Tyrosyl-Leucyl-Arginine ⇌ L-Arginine + L-Tyrosine + L-Leucine | cytoplasm | - | - | -
Metabolism (Formation/Degradation) of ValArgGly | 2 H2O + Valyl-Arginyl-Glycine ⇌ Glycine + L-Arginine + L-Valine | cytoplasm | - | - | -
Metabolism (Formation/Degradation) of ValPheArg | 2 H2O + Valyl-Phenylalanyl-Arginine ⇌ L-Arginine + L-Phenylalanine + L-Valine | cytoplasm | - | - | -
Metabolism (Formation/Degradation) of ValSerArg | 2 H2O + Valyl-Seryl-Arginine ⇌ L-Serine + L-Arginine + L-Valine | cytoplasm | - | - | -
Metabolism (Formation/Degradation) of CysSerMet | 2 H2O + Cystyl-Seryl-Methionine ⇌ L-Cysteine + L-Serine + L-Methionine | cytoplasm | - | - | -
Metabolism (Formation/Degradation) of AsnCysCys | 2 H2O + Asparaginyl-Cysteinyl-Cysteine ⇌ L-Asparagine + 2 L-Cysteine | cytoplasm | - | - | -
Metabolism (Formation/Degradation) of AsnMetPro | 2 H2O + Asparaginyl-Methionyl-Proline ⇌ L-Asparagine + L-Methionine + L-Proline | cytoplasm | - | - | -
Metabolism (Formation/Degradation) of AsnPheAsp | 2 H2O + Asparaginyl-Phenylalanyl-Aspartate ⇌ L-Aspartate + L-Asparagine + L-Phenylalanine | cytoplasm | - | - | -
Metabolism (Formation/Degradation) of AsnPheCys | 2 H2O + Asparaginyl-Phenylalanyl-Cysteine ⇌ L-Asparagine + L-Cysteine + L-Phenylalanine | cytoplasm | - | - | -
Metabolism (Formation/Degradation) of AsntyrGly | 2 H2O + Asparaginyl-Tyrosyl-Glycine ⇌ L-Asparagine + Glycine + L-Tyrosine | cytoplasm | - | - | -
Metabolism (Formation/Degradation) of AsntyrPhe | 2 H2O + Asparaginyl-Tyrosyl-Phenylalanine ⇌ L-Asparagine + L-Tyrosine + L-Phenylalanine | cytoplasm | - | - | -
Metabolism (Formation/Degradation) of AsntyrThr | 2 H2O + Asparaginyl-Tyrosyl-Threonine ⇌ L-Asparagine + L-Threonine + L-Tyrosine | cytoplasm | - | - | -
Metabolism (Formation/Degradation) of AspAsnGlu | 2 H2O + Aspartyl-Asparaginyl-Glutamate ⇌ L-Glutamate + L-Aspartate + L-Asparagine | cytoplasm | - | - | -
Metabolism (Formation/Degradation) of AspValAsn | 2 H2O + Aspartyl-Valyl-Asparagine ⇌ L-Aspartate + L-Asparagine + L-Valine | cytoplasm | - | - | -
Metabolism (Formation/Degradation) of CysAsnMet | 2 H2O + Cystyl-Asparaginyl-Methionine ⇌ L-Asparagine + L-Cysteine + L-Methionine | cytoplasm | - | - | -
Metabolism (Formation/Degradation) of CystyrAsn | 2 H2O + Cystyl-Tyrosyl-Asparagine ⇌ L-Asparagine + L-Cysteine + L-Tyrosine | cytoplasm | - | - | -
Metabolism (Formation/Degradation) of GlnAsnGln | 2 H2O + Glutaminyl-Asparaginyl-Glutamine ⇌ L-Asparagine + 2 L-Glutamine | cytoplasm | - | - | -
Metabolism (Formation/Degradation) of GluAsnLeu | 2 H2O + Glutaminyl-Asparaginyl-Leucine ⇌ L-Glutamate + L-Asparagine + L-Leucine | cytoplasm | - | - | -
Metabolism (Formation/Degradation) of GlyHisAsn | 2 H2O + Glycyl-Histidyl-Asparagine ⇌ L-Asparagine + Glycine + L-Histidine | cytoplasm | - | - | -
Metabolism (Formation/Degradation) of IleAsnHis | 2 H2O + Isoleucyl-Asparaginyl-Histidine ⇌ L-Asparagine + L-Histidine + L-Isoleucine | cytoplasm | - | - | -
Metabolism (Formation/Degradation) of LeuAsnAsp | 2 H2O + Leucyl-Asparaginyl-Aspartate ⇌ L-Aspartate + L-Asparagine + L-Leucine | cytoplasm | - | - | -
Metabolism (Formation/Degradation) of MetAsntyr | 2 H2O + Methionyl-Asparaginyl-Tyrosine ⇌ L-Asparagine + L-Methionine + L-Tyrosine | cytoplasm | - | - | -
Metabolism (Formation/Degradation) of PheAsnMet | 2 H2O + Phenylalanyl-Asparaginyl-Methionine ⇌ L-Asparagine + L-Methionine + L-Phenylalanine | cytoplasm | - | - | -
Metabolism (Formation/Degradation) of PhePheAsn | 2 H2O + Phenylalanyl-Phenylalaninyl-Asparagine ⇌ L-Asparagine + 2 L-Phenylalanine | cytoplasm | - | - | -
Metabolism (Formation/Degradation) of ProAsnCys | 2 H2O + Prolyl-Asparaginyl-Cysteine ⇌ L-Asparagine + L-Cysteine + L-Proline | cytoplasm | - | - | -
Metabolism (Formation/Degradation) of ThrAsntyr | 2 H2O + Threonyl-Asparaginyl-Tyrosine ⇌ L-Asparagine + L-Threonine + L-Tyrosine | cytoplasm | - | - | -
Metabolism (Formation/Degradation) of ValHisAsn | 2 H2O + Valyl-Histidyl-Asparagine ⇌ L-Asparagine + L-Histidine + L-Valine | cytoplasm | - | - | -
Metabolism (Formation/Degradation) of AspHisCys | 2 H2O + Aspartyl-Histidyl-Cysteine ⇌ L-Aspartate + L-Cysteine + L-Histidine | cytoplasm | - | - | -
Metabolism (Formation/Degradation) of AspGlu | H2O + Aspartyl-Glutamate ⇌ L-Glutamate + L-Aspartate | cytoplasm | - | - | -
Metabolism (Formation/Degradation) of AspGluPro | 2 H2O + Aspartyl-Glutamyl-Proline ⇌ L-Glutamate + L-Aspartate + L-Proline | cytoplasm | - | - | -
Metabolism (Formation/Degradation) of AspGluTrp | 2 H2O + Aspartyl-Glutamyl-Tryptophan ⇌ L-Glutamate + L-Aspartate + L-Tryptophan | cytoplasm | - | - | -
Metabolism (Formation/Degradation) of AspHisPro | 2 H2O + Aspartyl-Histidyl-Proline ⇌ L-Aspartate + L-Histidine + L-Proline | cytoplasm | - | - | -
Metabolism (Formation/Degradation) of AspLysGlu | 2 H2O + Aspartyl-Lysyl-Glutamate ⇌ L-Glutamate + L-Aspartate + L-Lysine | cytoplasm | - | - | -
Metabolism (Formation/Degradation) of AspLysHis | 2 H2O + Aspartyl-Lysyl-Histidine ⇌ L-Aspartate + L-Lysine + L-Histidine | cytoplasm | - | - | -
Metabolism (Formation/Degradation) of AspMetAsp | 2 H2O + Aspartyl-Methionyl-Aspartate ⇌ 2 L-Aspartate + L-Methionine | cytoplasm | - | - | -
Metabolism (Formation/Degradation) of AspProLys | 2 H2O + Aspartyl-Prolyl-Lysine ⇌ L-Aspartate + L-Lysine + L-Proline | cytoplasm | - | - | -
Metabolism (Formation/Degradation) of CysAspPhe | 2 H2O + Cystyl-Aspartyl-Phenylalanine ⇌ L-Aspartate + L-Cysteine + L-Phenylalanine | cytoplasm | - | - | -
Metabolism (Formation/Degradation) of HisAsp | H2O + Histidyl-Aspartate ⇌ L-Aspartate + L-Histidine | cytoplasm | - | - | -
Metabolism (Formation/Degradation) of IleAsp | H2O + Isolecyl-Aspartate ⇌ L-Aspartate + L-Isoleucine | cytoplasm | - | - | -
Metabolism (Formation/Degradation) of LeuAspLys | 2 H2O + Leucyl-Aspartyl-Lysine ⇌ L-Aspartate + L-Lysine + L-Leucine | cytoplasm | - | - | -
Metabolism (Formation/Degradation) of PheAsp | H2O + Phenylalanyl-Aspartate ⇌ L-Aspartate + L-Phenylalanine | cytoplasm | - | - | -
Metabolism (Formation/Degradation) of PheLeuAsp | 2 H2O + Phenylalanyl-Leucyl-Aspartate ⇌ L-Aspartate + L-Leucine + L-Phenylalanine | cytoplasm | - | - | -
Metabolism (Formation/Degradation) of TrpAspAsp | 2 H2O + Tryptophanyl-Aspartyl-Aspartate ⇌ 2 L-Aspartate + L-Tryptophan | cytoplasm | - | - | -
Metabolism (Formation/Degradation) of TrpValAsp | 2 H2O + Tryptophanyl-Valyl-Aspartate ⇌ L-Aspartate + L-Tryptophan + L-Valine | cytoplasm | - | - | -
Metabolism (Formation/Degradation) of TrpGlyAsp | 2 H2O + Tryptophanyl-Glycyl-Aspartate ⇌ L-Aspartate + Glycine + L-Tryptophan | cytoplasm | - | - | -
Metabolism (Formation/Degradation) of GlyHisLys | 2 H2O + Glycyl-Histidyl-Lysine ⇌ Glycine + L-Lysine + L-Histidine | cytoplasm | - | - | -
Metabolism (Formation/Degradation) of GlyLysCys | 2 H2O + Glycyl-Lysyl-Cysteine ⇌ L-Cysteine + Glycine + L-Lysine | cytoplasm | - | - | -
Metabolism (Formation/Degradation) of CysCys | H2O + Cystyl-Cysteine ⇌ 2 L-Cysteine | cytoplasm | - | - | -
Metabolism (Formation/Degradation) of CysGlnMet | 2 H2O + Cystyl-Glutaminyl-Methionine ⇌ L-Cysteine + L-Glutamine + L-Methionine | cytoplasm | - | - | -
Metabolism (Formation/Degradation) of CysGluHis | 2 H2O + Cystyl-Glutamyl-Histidine ⇌ L-Glutamate + L-Cysteine + L-Histidine | cytoplasm | - | - | -
Metabolism (Formation/Degradation) of CysGluTrp | 2 H2O + Cystyl-Glutamyl-Tryptophan ⇌ L-Glutamate + L-Cysteine + L-Tryptophan | cytoplasm | - | - | -
Metabolism (Formation/Degradation) of CysLeuThr | 2 H2O + Cystyl-Leucyl-Threonine ⇌ L-Cysteine + L-Threonine + L-Leucine | cytoplasm | - | - | -
Metabolism (Formation/Degradation) of HisCysCys | 2 H2O + Histidyl-Cystyl-Cysteine ⇌ 2 L-Cysteine + L-Histidine | cytoplasm | - | - | -
Metabolism (Formation/Degradation) of LysCysHis | 2 H2O + Lysyl-Cysteinyl-Histidine ⇌ L-Cysteine + L-Lysine + L-Histidine | cytoplasm | - | - | -
Metabolism (Formation/Degradation) of ProCys | H2O + Prolyl-Cysteine ⇌ L-Cysteine + L-Proline | cytoplasm | - | - | -
Metabolism (Formation/Degradation) of TyrCysGly | 2 H2O + Tyrosyl-Cysteinyl-Glycine ⇌ L-Cysteine + Glycine + L-Tyrosine | cytoplasm | - | - | -
Metabolism (Formation/Degradation) of TyrCysThr | 2 H2O + Tyrosyl-Cysteinyl-Threonine ⇌ L-Cysteine + L-Threonine + L-Tyrosine | cytoplasm | - | - | -
Metabolism (Formation/Degradation) of GluThr | H2O + Glutamyl-Threonine ⇌ L-Glutamate + L-Threonine | cytoplasm | - | - | -
Metabolism (Formation/Degradation) of GlnProGlu | 2 H2O + Glutaminyl-Prolyl-Glutamate ⇌ L-Glutamate + L-Glutamine + L-Proline | cytoplasm | - | - | -
Metabolism (Formation/Degradation) of GlnHisHis | 2 H2O + Glutaminyl-Histidyl-Histidine ⇌ L-Glutamine + 2 L-Histidine | cytoplasm | - | - | -
Metabolism (Formation/Degradation) of GlnHisLys | 2 H2O + Glutaminyl-Histidyl-Lysine ⇌ L-Glutamine + L-Lysine + L-Histidine | cytoplasm | - | - | -
Metabolism (Formation/Degradation) of GlnLysLys | 2 H2O + Glutaminyl-Lysyl-Lysine ⇌ L-Glutamine + 2 L-Lysine | cytoplasm | - | - | -
Metabolism (Formation/Degradation) of GlnLysTrp | 2 H2O + Glutaminyl-Lysyl-Tryptophan ⇌ L-Glutamine + L-Lysine + L-Tryptophan | cytoplasm | - | - | -
Metabolism (Formation/Degradation) of GlnTrpGlu | 2 H2O + Glutaminyl-Tryptophanyl-Glutamate ⇌ L-Glutamate + L-Glutamine + L-Tryptophan | cytoplasm | - | - | -
Metabolism (Formation/Degradation) of GlntyrLeu | 2 H2O + Glutaminyl-Tyrosyl-Leucine ⇌ L-Glutamine + L-Tyrosine + L-Leucine | cytoplasm | - | - | -
Metabolism (Formation/Degradation) of HisGluGln | 2 H2O + Histidyl-Glutamyl-Glutamine ⇌ L-Glutamate + L-Glutamine + L-Histidine | cytoplasm | - | - | -
Metabolism (Formation/Degradation) of HisMetGln | 2 H2O + Histidyl-Methionyl-Glutamine ⇌ L-Glutamine + L-Methionine + L-Histidine | cytoplasm | - | - | -
Metabolism (Formation/Degradation) of IleGlnGlu | 2 H2O + Isolecyl-Glutaminyl-Glutamate ⇌ L-Glutamate + L-Glutamine + L-Isoleucine | cytoplasm | - | - | -
Metabolism (Formation/Degradation) of LysGlnPhe | 2 H2O + Lysyl-Glutaminyl-Phenylalanine ⇌ L-Glutamine + L-Lysine + L-Phenylalanine | cytoplasm | - | - | -
Metabolism (Formation/Degradation) of MetGlntyr | 2 H2O + Methionyl-Glutaminyl-Tyrosine ⇌ L-Glutamine + L-Methionine + L-Tyrosine | cytoplasm | - | - | -
Metabolism (Formation/Degradation) of PheGlnPhe | 2 H2O + Phenylalanyl-Glutaminyl-Phenylalanine ⇌ L-Glutamine + 2 L-Phenylalanine | cytoplasm | - | - | -
Metabolism (Formation/Degradation) of PhetyrGln | 2 H2O + Phenylalanyl-Tyrosinyl-Glutamine ⇌ L-Glutamine + L-Tyrosine + L-Phenylalanine | cytoplasm | - | - | -
Metabolism (Formation/Degradation) of ProGlnPro | 2 H2O + Prolyl-Glutaminyl-Proline ⇌ L-Glutamine + 2 L-Proline | cytoplasm | - | - | -
Metabolism (Formation/Degradation) of ProValGln | 2 H2O + Prolyl-Valyl-Glutamine ⇌ L-Glutamine + L-Proline + L-Valine | cytoplasm | - | - | -
Metabolism (Formation/Degradation) of ThrGlnGlu | 2 H2O + Threonyl-Glutaminyl-Glutamate ⇌ L-Glutamate + L-Glutamine + L-Threonine | cytoplasm | - | - | -
Metabolism (Formation/Degradation) of ThrGlntyr | 2 H2O + Threonyl-Glutaminyl-Tyrosine ⇌ L-Glutamine + L-Threonine + L-Tyrosine | cytoplasm | - | - | -
Metabolism (Formation/Degradation) of TrpGlnGln | 2 H2O + Tryptophanyl-Glutaminyl-Glutamine ⇌ 2 L-Glutamine + L-Tryptophan | cytoplasm | - | - | -
Metabolism (Formation/Degradation) of TrptyrGln | 2 H2O + Tryptophanyl-Tyrosyl-Glutamine ⇌ L-Glutamine + L-Tyrosine + L-Tryptophan | cytoplasm | - | - | -
Metabolism (Formation/Degradation) of HisTrpHis | 2 H2O + Histidyl-Tryptophanyl-Histidine ⇌ 2 L-Histidine + L-Tryptophan | cytoplasm | - | - | -
Metabolism (Formation/Degradation) of GluMetHis | 2 H2O + Glutamyl-Methioninyl-Histidine ⇌ L-Glutamate + L-Methionine + L-Histidine | cytoplasm | - | - | -
Metabolism (Formation/Degradation) of GluGlu | H2O + Glutamyl-Glutamate ⇌ 2 L-Glutamate | cytoplasm | - | - | -
Metabolism (Formation/Degradation) of GluIleLys | 2 H2O + Glutamyl-Isoleucyl-Lysine ⇌ L-Glutamate + L-Lysine + L-Isoleucine | cytoplasm | - | - | -
Metabolism (Formation/Degradation) of GluLeu | H2O + Glutamyl-Leucine ⇌ L-Glutamate + L-Leucine | cytoplasm | - | - | -
Metabolism (Formation/Degradation) of GluMet | H2O + Glutamyl-Methionine ⇌ L-Glutamate + L-Methionine | cytoplasm | - | - | -
Metabolism (Formation/Degradation) of GluThrLys | 2 H2O + Glutamyl-Threonyl-Lysine ⇌ L-Glutamate + L-Threonine + L-Lysine | cytoplasm | - | - | -
Metabolism (Formation/Degradation) of HisGlu | H2O + Histidyl-Glutamate ⇌ L-Glutamate + L-Histidine | cytoplasm | - | - | -
Metabolism (Formation/Degradation) of HisLysGlu | 2 H2O + Histidyl-Lysyl-Glutamate ⇌ L-Glutamate + L-Lysine + L-Histidine | cytoplasm | - | - | -
Metabolism (Formation/Degradation) of LysGluGlu | 2 H2O + Lysyl-Glutamyl-Glutamate ⇌ 2 L-Glutamate + L-Lysine | cytoplasm | - | - | -
Metabolism (Formation/Degradation) of ProGluLys | 2 H2O + Prolyl-Glutamatsyl-Lysine ⇌ L-Glutamate + L-Lysine + L-Proline | cytoplasm | - | - | -
Metabolism (Formation/Degradation) of SerGlyGlu | 2 H2O + Seryl-Glycyl-Glutamate ⇌ L-Glutamate + Glycine + L-Serine | cytoplasm | - | - | -
Metabolism (Formation/Degradation) of TrpGluGly | 2 H2O + Tryptophanyl-Glutamyl-Glycine ⇌ L-Glutamate + Glycine + L-Tryptophan | cytoplasm | - | - | -
Metabolism (Formation/Degradation) of TrpGluLeu | 2 H2O + Tryptophanyl-Glutamyl-Leucine ⇌ L-Glutamate + L-Leucine + L-Tryptophan | cytoplasm | - | - | -
Metabolism (Formation/Degradation) of TrpGluPro | 2 H2O + Tryptophanyl-Glutamyl-Proline ⇌ L-Glutamate + L-Tryptophan + L-Proline | cytoplasm | - | - | -
Metabolism (Formation/Degradation) of TrpGlutyr | 2 H2O + Tryptophanyl-Glutamyl-Tyrosine ⇌ L-Glutamate + L-Tyrosine + L-Tryptophan | cytoplasm | - | - | -
Metabolism (Formation/Degradation) of TrpThrGlu | 2 H2O + Tryptophanyl-Threonyl-Glutamate ⇌ L-Glutamate + L-Threonine + L-Tryptophan | cytoplasm | - | - | -
Metabolism (Formation/Degradation) of TyrGlu | H2O + Tyrosyl-Glutamate ⇌ L-Glutamate + L-Tyrosine | cytoplasm | - | - | -
Metabolism (Formation/Degradation) of GlytyrLys | 2 H2O + Glycyl-Tyrosyl-Lysine ⇌ Glycine + L-Lysine + L-Tyrosine | cytoplasm | - | - | -
Metabolism (Formation/Degradation) of GlyLysPhe | 2 H2O + Glycyl-Lysyl-Phenylalanine ⇌ Glycine + L-Lysine + L-Phenylalanine | cytoplasm | - | - | -
Metabolism (Formation/Degradation) of GlyValHis | 2 H2O + Glycyl-Valyl-Histidine ⇌ Glycine + L-Histidine + L-Valine | cytoplasm | - | - | -
Metabolism (Formation/Degradation) of HisGlyLys | 2 H2O + Histidyl-Lysyl-Lysine ⇌ Glycine + L-Lysine + L-Histidine | cytoplasm | - | - | -
Metabolism (Formation/Degradation) of TrpGlyVal | 2 H2O + Tryptophanyl-Glycyl-Valine ⇌ Glycine + L-Tryptophan + L-Valine | cytoplasm | - | - | -
Metabolism (Formation/Degradation) of IleTrptyr | 2 H2O + Isolecyl-Tryptophanyl-Tyrosine ⇌ L-Tyrosine + L-Isoleucine + L-Tryptophan | cytoplasm | - | - | -
Metabolism (Formation/Degradation) of HisLysIle | 2 H2O + Histidyl-Lysyl-Isoleucine ⇌ L-Lysine + L-Histidine + L-Isoleucine | cytoplasm | - | - | -
Metabolism (Formation/Degradation) of HisHisLys | 2 H2O + Histidyl-Histidyl-Lysine ⇌ L-Lysine + 2 L-Histidine | cytoplasm | - | - | -
Metabolism (Formation/Degradation) of HisLysThr | 2 H2O + Histidyl-Lysyl-Threonine ⇌ L-Threonine + L-Lysine + L-Histidine | cytoplasm | - | - | -
Metabolism (Formation/Degradation) of HisLysVal | 2 H2O + Histidyl-Lysyl-Valine ⇌ L-Lysine + L-Histidine + L-Valine | cytoplasm | - | - | -
Metabolism (Formation/Degradation) of HisMet | H2O + Histidyl-Methionine ⇌ L-Methionine + L-Histidine | cytoplasm | - | - | -
Metabolism (Formation/Degradation) of HisProLys | 2 H2O + Histidyl-Prolyl-Lysine ⇌ L-Lysine + L-Histidine + L-Proline | cytoplasm | - | - | -
Metabolism (Formation/Degradation) of MetHisLys | 2 H2O + Methionyl-Histidyl-Lysine ⇌ L-Lysine + L-Methionine + L-Histidine | cytoplasm | - | - | -
Metabolism (Formation/Degradation) of PheLeuHis | 2 H2O + Phenylalanyl-Leucyl-Histidine ⇌ L-Histidine + L-Leucine + L-Phenylalanine | cytoplasm | - | - | -
Metabolism (Formation/Degradation) of ProHis | H2O + Prolyl-Histidine ⇌ L-Histidine + L-Proline | cytoplasm | - | - | -
Metabolism (Formation/Degradation) of ProHistyr | 2 H2O + Prolyl-Histidyl-Tyrosine ⇌ H+ + L-Histidine + L-Tyrosine + L-Proline | cytoplasm | - | - | -
Metabolism (Formation/Degradation) of SerLysHis | 2 H2O + Seryl-Lysyl-Histidine ⇌ L-Serine + L-Lysine + L-Histidine | cytoplasm | - | - | -
Metabolism (Formation/Degradation) of SerTrpHis | 2 H2O + Seryl-Tryptophanyl-Histidine ⇌ L-Serine + L-Histidine + L-Tryptophan | cytoplasm | - | - | -
Metabolism (Formation/Degradation) of ThrHisHis | 2 H2O + Threonyl-Histidinyl-Histidine ⇌ L-Threonine + 2 L-Histidine | cytoplasm | - | - | -
Metabolism (Formation/Degradation) of TrpHisMet | 2 H2O + Tryptophanyl-Histidyl-Methionine ⇌ L-Methionine + L-Histidine + L-Tryptophan | cytoplasm | - | - | -
Metabolism (Formation/Degradation) of MetMetIle | 2 H2O + Methionyl-Methionyl-Isoleucine ⇌ 2 L-Methionine + L-Isoleucine | cytoplasm | - | - | -
Metabolism (Formation/Degradation) of IleProLys | 2 H2O + Isolecyl-Prolyl-Lysine ⇌ L-Lysine + L-Isoleucine + L-Proline | cytoplasm | - | - | -
Metabolism (Formation/Degradation) of LysPheIle | 2 H2O + Lysyl-Phenylalanyl-Isoleucine ⇌ L-Lysine + L-Isoleucine + L-Phenylalanine | cytoplasm | - | - | -
Metabolism (Formation/Degradation) of LystyrIle | 2 H2O + Lysyl-Tyrosyl-Isoleucine ⇌ L-Lysine + L-Tyrosine + L-Isoleucine | cytoplasm | - | - | -
Metabolism (Formation/Degradation) of TrpIleLys | 2 H2O + Tryptophanyl-Isoleucyl-Lysine ⇌ L-Lysine + L-Isoleucine + L-Tryptophan | cytoplasm | - | - | -
Metabolism (Formation/Degradation) of TrpIleTrp | 2 H2O + Tryptophanyl-Isoleucyl-Tryptophan ⇌ L-Isoleucine + 2 L-Tryptophan | cytoplasm | - | - | -
Metabolism (Formation/Degradation) of TrpThrIle | 2 H2O + Tryptophanyl-Threonyl-Isoleucine ⇌ L-Threonine + L-Isoleucine + L-Tryptophan | cytoplasm | - | - | -
Metabolism (Formation/Degradation) of PhePheThr | 2 H2O + Phenylalanyl-Phenylalaninyl-Threonine ⇌ L-Threonine + 2 L-Phenylalanine | cytoplasm | - | - | -
Metabolism (Formation/Degradation) of LysValPhe | 2 H2O + Lysyl-Valyl-Phenylalanine ⇌ L-Lysine + L-Phenylalanine + L-Valine | cytoplasm | - | - | -
Metabolism (Formation/Degradation) of LysLysLys | 2 H2O + Lysyl-Lysyl-Lysine ⇌ 3 L-Lysine | cytoplasm | - | - | -
Metabolism (Formation/Degradation) of LysValTrp | 2 H2O + Lysyl-Valyl-Tryptophan ⇌ L-Lysine + L-Tryptophan + L-Valine | cytoplasm | - | - | -
Metabolism (Formation/Degradation) of PheLysPro | 2 H2O + Phenylalanyl-Lysyl-Proline ⇌ L-Lysine + L-Phenylalanine + L-Proline | cytoplasm | - | - | -
Metabolism (Formation/Degradation) of PheThrLys | 2 H2O + Phenylalanyl-Threonyl-Lysine ⇌ L-Threonine + L-Lysine + L-Phenylalanine | cytoplasm | - | - | -
Metabolism (Formation/Degradation) of PhetyrLys | 2 H2O + Phenylalanyl-Tyrosinyl-Lysine ⇌ L-Lysine + L-Tyrosine + L-Phenylalanine | cytoplasm | - | - | -
Metabolism (Formation/Degradation) of ProLysPro | 2 H2O + Prolyl-Lysyl-Proline ⇌ L-Lysine + 2 L-Proline | cytoplasm | - | - | -
Metabolism (Formation/Degradation) of ProTrpLys | 2 H2O + Prolyl-Tryptophanyl-Lysine ⇌ L-Lysine + L-Tryptophan + L-Proline | cytoplasm | - | - | -
Metabolism (Formation/Degradation) of SerPheLys | 2 H2O + Seryl-Phenylalanyl-Lysine ⇌ L-Serine + L-Lysine + L-Phenylalanine | cytoplasm | - | - | -
Metabolism (Formation/Degradation) of TrpLys | H2O + Tryptophanyl-Lysine ⇌ L-Lysine + L-Tryptophan | cytoplasm | - | - | -
Metabolism (Formation/Degradation) of ValLystyr | 2 H2O + Valyl-Lysyl-Tyrosine ⇌ L-Lysine + L-Tyrosine + L-Valine | cytoplasm | - | - | -
Metabolism (Formation/Degradation) of Leutyrtyr | 2 H2O + Leucyl-Tyrosyl-Tyrosine ⇌ 2 L-Tyrosine + L-Leucine | cytoplasm | - | - | -
Metabolism (Formation/Degradation) of LeuLeuTrp | 2 H2O + Leucyl-Leucyl-Tryptophan ⇌ 2 L-Leucine + L-Tryptophan | cytoplasm | - | - | -
Metabolism (Formation/Degradation) of LeuPro | H2O + Leucyl-Proline ⇌ L-Leucine + L-Proline | cytoplasm | - | - | -
Metabolism (Formation/Degradation) of LeuSerTrp | 2 H2O + Leucyl-Seryl-Tryptophan ⇌ L-Serine + L-Leucine + L-Tryptophan | cytoplasm | - | - | -
Metabolism (Formation/Degradation) of LeuTrp | H2O + Leucyl-Tryptophan ⇌ L-Leucine + L-Tryptophan | cytoplasm | - | - | -
Metabolism (Formation/Degradation) of LeuVal | H2O + Leucyl-Valine ⇌ L-Leucine + L-Valine | cytoplasm | - | - | -
Metabolism (Formation/Degradation) of PheLeu | H2O + Phenylalanyl-Leucine ⇌ L-Leucine + L-Phenylalanine | cytoplasm | - | - | -
Metabolism (Formation/Degradation) of PheTrpLeu | 2 H2O + Phenylalanyl-Tryptophanyl-Leucine ⇌ L-Leucine + L-Tryptophan + L-Phenylalanine | cytoplasm | - | - | -
Metabolism (Formation/Degradation) of TrpLeuVal | 2 H2O + Tryptophanyl-Leucyl-Valine ⇌ L-Leucine + L-Tryptophan + L-Valine | cytoplasm | - | - | -
Metabolism (Formation/Degradation) of TrpProLeu | 2 H2O + Tryptophanyl-Prolyl-Leucine ⇌ L-Leucine + L-Tryptophan + L-Proline | cytoplasm | - | - | -
Metabolism (Formation/Degradation) of ValLeuPhe | 2 H2O + Valyl-Leucyl-Phenylalanine ⇌ L-Leucine + L-Phenylalanine + L-Valine | cytoplasm | - | - | -
Metabolism (Formation/Degradation) of MetTrpPhe | 2 H2O + Methionyl-Tryptophanyl-Phenylalanine ⇌ L-Methionine + L-Tryptophan + L-Phenylalanine | cytoplasm | - | - | -
Metabolism (Formation/Degradation) of ThrtyrMet | 2 H2O + Threonyl-Tyrosyl-Methionine ⇌ L-Threonine + L-Methionine + L-Tyrosine | cytoplasm | - | - | -
Metabolism (Formation/Degradation) of TrpMetVal | 2 H2O + Tryptophanyl-Methionyl-Valine ⇌ L-Methionine + L-Tryptophan + L-Valine | cytoplasm | - | - | -
Metabolism (Formation/Degradation) of TyrValMet | 2 H2O + Tyrosyl-Valyl-Methionine ⇌ L-Methionine + L-Tyrosine + L-Valine | cytoplasm | - | - | -
Metabolism (Formation/Degradation) of Phetyr | H2O + Phenylalanyl-Tyrosine ⇌ L-Tyrosine + L-Phenylalanine | cytoplasm | - | - | -
Metabolism (Formation/Degradation) of PhePhe | H2O + Phenylalanyl-Phenylalanine ⇌ 2 L-Phenylalanine | cytoplasm | - | - | -
Metabolism (Formation/Degradation) of PheSerTrp | 2 H2O + Phenylalanyl-Seryl-Tryptophan ⇌ L-Serine + L-Tryptophan + L-Phenylalanine | cytoplasm | - | - | -
Metabolism (Formation/Degradation) of ProPhe | H2O + Prolyl-Phenylalanine ⇌ L-Phenylalanine + L-Proline | cytoplasm | - | - | -
Metabolism (Formation/Degradation) of TrpPhe | H2O + Tryptophanyl-Phenylalanine ⇌ L-Tryptophan + L-Phenylalanine | cytoplasm | - | - | -
Metabolism (Formation/Degradation) of TyrPhetyr | 2 H2O + Tyrosyl-Phenylalanyl-Tyrosine ⇌ 2 L-Tyrosine + L-Phenylalanine | cytoplasm | - | - | -
Metabolism (Formation/Degradation) of TyrTrpPhe | 2 H2O + Tyrosyl-Tryptophanyl-Phenylalanine ⇌ L-Tyrosine + L-Tryptophan + L-Phenylalanine | cytoplasm | - | - | -
Metabolism (Formation/Degradation) of ValTrpPhe | 2 H2O + Valyl-Tryptophanyl-Phenylalanine ⇌ L-Tryptophan + L-Phenylalanine + L-Valine | cytoplasm | - | - | -
Metabolism (Formation/Degradation) of ProTrpThr | 2 H2O + Prolyl-Tryptophanyl-Threonine ⇌ L-Threonine + L-Tryptophan + L-Proline | cytoplasm | - | - | -
Metabolism (Formation/Degradation) of ProProPro | 2 H2O + Prolyl-Prolyl-Proline ⇌ 3 L-Proline | cytoplasm | - | - | -
Metabolism (Formation/Degradation) of TrpProVal | 2 H2O + Tryptophanyl-Prolyl-Valine ⇌ L-Tryptophan + L-Proline + L-Valine | cytoplasm | - | - | -
Metabolism (Formation/Degradation) of ValProTrp | 2 H2O + Valyl-Prolyl-Tryptophan ⇌ L-Tryptophan + L-Proline + L-Valine | cytoplasm | - | - | -
Metabolism (Formation/Degradation) of TrpGlyLeu | L-Tryptophan + Glycylleucine ⇌ H2O + Tryptophanyl-Glycyl-Leucine | cytoplasm | - | - | -
Metabolism (Formation/Degradation) of TrpGlyPhe | L-Tryptophan + Glycyl-Phenylalanine ⇌ H2O + Tryptophanyl-Glycyl-Phenylalanine | cytoplasm | - | - | -
Metabolism (Formation/Degradation) of TrpProGly | L-Tryptophan + L-Prolinylglycine ⇌ H2O + H+ + Tryptophanyl-Prolyl-Glycine | cytoplasm | - | - | -
Metabolism (Formation/Degradation) of TrpSertyr | 2 H2O + Tryptophanyl-Seryl-Tyrosine ⇌ L-Serine + L-Tyrosine + L-Tryptophan | cytoplasm | - | - | -
Metabolism (Formation/Degradation) of TrpThrtyr | 2 H2O + Tryptophanyl-Threonyl-Tyrosine ⇌ L-Threonine + L-Tyrosine + L-Tryptophan | cytoplasm | - | - | -
Metabolism (Formation/Degradation) of TyrThr | H2O + Tyrosyl-Threonine ⇌ L-Threonine + L-Tyrosine | cytoplasm | - | - | -
Metabolism (Formation/Degradation) of Trptyrtyr | 2 H2O + Tryptophanyl-Tyrosyl-Tyrosine ⇌ 2 L-Tyrosine + L-Tryptophan | cytoplasm | - | - | -
Metabolism (Formation/Degradation) of ValTrpVal | 2 H2O + Valyl-Tryptophanyl-Valine ⇌ L-Tryptophan + 2 L-Valine | cytoplasm | - | - | -
Metabolism (Formation/Degradation) of ValVal | H2O + Valyl-Valine ⇌ 2 L-Valine | cytoplasm | - | - | -
Metabolism (Formation/Degradation) of Tyrtyr | H2O + Tyrosyl-Tyrosine ⇌ 2 L-Tyrosine | cytoplasm | - | - | -